Phospholipid scramblase family member 5 (gene PLSCR5, UniProt A0PG75, HMDBP07297, locus 3q24) (part 12 of 12)

Organism: Homo sapiens

Associated metabolites:
PC(PGJ2/P-18:1(11Z)); PC(PGJ2/P-18:1(9Z)); PC(TXB2/14:0); PC(TXB2/14:1(9Z)); PC(TXB2/15:0); PC(TXB2/16:0); PC(TXB2/16:1(9Z)); PC(TXB2/17:0); PC(TXB2/18:0); PC(TXB2/18:1(11Z)); PC(TXB2/18:1(9Z)); PC(TXB2/18:2(9Z,12Z)); PC(TXB2/18:3(6Z,9Z,12Z)); PC(TXB2/18:3(9Z,12Z,15Z)); PC(TXB2/18:4(6Z,9Z,12Z,15Z)); PC(TXB2/20:0); PC(TXB2/20:1(11Z)); PC(TXB2/20:2(11Z,14Z)); PC(TXB2/20:3(5Z,8Z,11Z)); PC(TXB2/20:3(8Z,11Z,14Z)); PC(TXB2/20:4(5Z,8Z,11Z,14Z)); PC(TXB2/20:4(8Z,11Z,14Z,17Z)); PC(TXB2/20:5(5Z,8Z,11Z,14Z,17Z)); PC(TXB2/22:0); PC(TXB2/22:1(13Z)); PC(TXB2/22:2(13Z,16Z)); PC(TXB2/22:3(10Z,13Z,16Z)); PC(TXB2/22:4(7Z,10Z,13Z,16Z)); PC(TXB2/22:5(4Z,7Z,10Z,13Z,16Z)); PC(TXB2/22:5(7Z,10Z,13Z,16Z,19Z)); PC(TXB2/22:6(4Z,7Z,10Z,13Z,16Z,19Z)); PC(TXB2/24:0); PC(TXB2/24:1(15Z)); PC(TXB2/2:0); PC(TXB2/DiMe(11,3)); PC(TXB2/DiMe(11,5)); PC(TXB2/DiMe(13,5)); PC(TXB2/DiMe(9,3)); PC(TXB2/DiMe(9,5)); PC(TXB2/P-16:0); PC(TXB2/P-18:0); PC(TXB2/P-18:1(11Z)); PC(TXB2/P-18:1(9Z))

References:
PMID 16641997